Lactococcus_lactis_MG1363 (cnapy-org/metabolic-pathway-maps): GENE ASSOCIATION: llmg 0762PROTEIN CLASS: 2.7.1.48PROTEIN ASSOCIATION: Udk
Organism: Lactococcus lactis
3 reactions.

reaction | equation | compartment | EC | gene rule | PMID
URIK3: uridine kinase ITPUridine | ITP + Uridine -> H + IDP + UMP | cytosol | 2.7.1.48 | - | -
URIK1: uridine kinase ATPUridine | ATP + Uridine -> ADP + H + UMP | cytosol | 2.7.1.213, 2.7.1.48 | - | -
URIK2: uridine kinase GTPUridine | GTP + Uridine -> GDP + H + UMP | cytosol | 2.7.1.48 | - | -